Aminosugar metabolism in Streptococcus sanguinis SK1087
Subsystem of AGORA2 Streptococcus sanguinis SK1087, a genome-scale metabolic model of Streptococcus sanguinis SK1087, version 2.01. It holds 21 reactions and 28 genes.

- N,N-diacetylchitobiose + Water ⇌ 2 N-acetyl-D-glucosamine in the cytosol. Hexosaminidase (EC 3.2.1.52), encoded by WP_002919100.1 or HMPREF9397_RS07525.
- N-acetyl-D-glucosamine + ATP → N-acetyl-D-glucosamine 6-phosphate(2-) + ADP + proton in the cytosol. N-Acetylglucosamine Kinase (EC 2.7.1.59), no gene assigned.
- N-acetyl-D-glucosamine 6-phosphate(2-) ⇌ N-Acetyl-D-glucosamine 1-phosphate in the cytosol. Phosphoacetylglucosamine Mutase (EC 5.4.2.3), encoded by HMPREF9397_RS08335 or WP_002918867.1 or WP_002918941.1.
- N-Acetyl-D-glucosamine 1-phosphate + proton + UTP → Diphosphate + UDP-N-acetyl-alpha-D-glucosamine(2-) in the cytosol. UDP-N-Acetylglucosamine Diphosphorylase (EC 2.7.7.23), encoded by 888824.3.191_5_4.peg.
- UDP-N-acetyl-alpha-D-glucosamine(2-) ⇌ UDP-N-acetyl-D-mannosamine in the cytosol. UDP-N-acetylglucosamine 2-epimerase (EC 5.1.3.14), encoded by HMPREF9397_RS03390 or WP_002919870.1.
- UDP-N-acetyl-D-mannosamine + Undecaprenyl diphospho N-acetyl-glucosamine ⇌ N-Acetyl-beta-D-mannosaminyl-1,4-N-acetyl-D- glucosaminyldiphosphoundecaprenol + proton + UDP in the cytosol. beta-1,4-N-acetylmannosaminyltransferase (EC 2.4.1.187), no gene assigned.
- Water + UDP-N-acetyl-alpha-D-glucosamine(2-) ⇌ N-acetyl-D-mannosamine + proton + UDP in the cytosol. UDP-N-acetyl-D-glucosamine 2-epimerase (Hydrolysis) (EC 3.2.1.183, 5.1.3.14, 5.1.3.7), encoded by HMPREF9397_RS03390 or WP_002919870.1.
- N-acetyl-D-mannosamine + Water + Phosphoenolpyruvate → N-acetylneuraminate + hydrogenphosphate in the cytosol. N-acetylneuraminate synthase (EC 2.5.1.56, 4.1.3.19), encoded by WP_002918751.1.
- N-acetylneuraminate → N-acetyl-D-mannosamine + Pyruvate in the cytosol. N-Acetylneuraminate lyase (EC 4.1.3.3), encoded by (WP_002917881.1 or HMPREF9397_RS00390) or (WP_002917881.1 or HMPREF9397_RS00390).
- N-acetyl-D-mannosamine + ATP → N-acetyl-D-mannosamine 6-phosphate(2-) + ADP + proton in the cytosol. N-Acetyl-D-Mannosamine Kinase (EC 2.7.1.60), encoded by HMPREF9397_RS00420.
- N-acetyl-D-mannosamine 6-phosphate(2-) + Water + Phosphoenolpyruvate → N-Acetylneuraminate 9-phosphate + hydrogenphosphate in the cytosol. N-Acetylneuraminate 9-Phosphate Pyruvate-Lyase (Pyruvate-Phosphorylating) (EC 2.5.1.57), encoded by WP_002918751.1.
- N-acetyl-D-mannosamine 6-phosphate(2-) ⇌ N-acetyl-D-glucosamine 6-phosphate(2-) in the cytosol. N-acetylmannosamine 6-phosphate epimerase (EC 5.1.3.9), encoded by WP_002920469.1 or HMPREF9397_RS00385.
- N-acetyl-D-glucosamine 6-phosphate(2-) + Water → Acetate + D-Glucosamine 6-phosphate in the cytosol. N-Acetylglucosamine-6-Phosphate Deacetylase (EC 3.5.1.25), encoded by WP_032913043.1 or HMPREF9397_RS02230.
- D-Glucosamine 6-phosphate + Water → D-Fructose 6-phosphate + Ammonium in the cytosol. Glucosamine-6-Phosphate Deaminase (EC 3.5.99.6), encoded by HMPREF9397_RS06030 or WP_002919394.1.
- D-Fructose 6-phosphate + L-glutamine → D-Glucosamine 6-phosphate + L-glutamate in the cytosol. Glutamine-Fructose-6-Phosphate Transaminase (EC 2.6.1.16), encoded by 888824.3.2040.peg.
- N-acetylneuraminate + CTP → CMP-N-acetyl-beta-neuraminate(2-) + Diphosphate in the cytosol. CMP Sialic Acid Synthase (EC 2.7.7.43), encoded by HMPREF9397_RS04425.
- Acetyl-CoA + N-acetylneuraminate ⇌ N-Acetyl-4-O-acetylneuraminate + Coenzyme A in the cytosol. Acetyl-CoA:N-acetylneuraminate 4-O-acetyltransferase, encoded by WP_002918820.1.
- UDP-N-acetyl-alpha-D-glucosamine(2-) ⇌ UDP-N-acetyl-D-galactosamine(2-) in the cytosol. UDP-N-Acetylglucosamine 4-Epimerase (EC 5.1.3.7), encoded by HMPREF9397_RS00680.
- Phosphoenolpyruvate + UDP-N-acetyl-alpha-D-glucosamine(2-) ⇌ hydrogenphosphate + UDP-N-acetyl-3-O-(1-carboxyvinyl)-D-glucosamine in the cytosol. UDP-N-acetylglucosamine 1-carboxyvinyltransferase (EC 2.5.1.7), encoded by WP_002897900.1 or HMPREF9397_RS09440 or WP_002918752.1 or HMPREF9397_RS06250.
- CDPglucose → CDP-4-dehydro-6-deoxy-D-glucose + Water in the cytosol. CDPglucose 4,6-hydro-lyase (EC 4.2.1.45), encoded by HMPREF9397_RS04645 or WP_002919626.1.
- UDP-glucosamine ⇌ UDP-galactosamine in the cytosol. UDPglucosamine 4-epimerase, encoded by HMPREF9397_RS00680.

Genes: HMPREF9397_RS08335, WP_002918867.1, WP_002918941.1, WP_002918751.1, WP_002917881.1, HMPREF9397_RS00390, WP_032913043.1, HMPREF9397_RS02230, WP_002919100.1, HMPREF9397_RS07525, WP_002920469.1, HMPREF9397_RS00385, HMPREF9397_RS00420, HMPREF9397_RS04645, WP_002919626.1, HMPREF9397_RS04425, HMPREF9397_RS00680, HMPREF9397_RS06030, WP_002919394.1, 888824.3.2040.peg, WP_002918820.1, HMPREF9397_RS03390, WP_002919870.1, WP_002897900.1, HMPREF9397_RS09440, WP_002918752.1, HMPREF9397_RS06250, 888824.3.191_5_4.peg